Exchange and demand reactions in Saccharomyces cerevisiae S288C
Subsystem of sboModelWorkspacePostProteins (franciscozorrilla/Chalmers-iGEM2018), a genome-scale metabolic model of Saccharomyces cerevisiae S288C. It holds 168 reactions.

Boundary reactions, extracellular, leaves the system: (1->3)-beta-D-glucan; (R)-carnitine; (R)-lactate; (R)-mevalonate; (R)-pantothenate; (R,R)-2,3-butanediol; (S)-3-methyl-2-oxopentanoate; (S)-lactate; (S)-malate; 1-(sn-glycero-3-phospho)-1D-myo-inositol; 1-acylglycerophosphocholine; 2'-deoxyadenosine; 2'-deoxyguanosine; 2'-deoxyinosine; 2'-deoxyuridine; 2-isopropylmalate; 2-methylbutanal; 2-methylbutanol; 2-methylbutyl acetate; 2-oxoglutarate; 2-phenylethanol; 3-methylbutanal; 4-aminobenzoate; 5-aminolevulinate; 5-formyltetrahydrofolic acid; 7,8-diaminononanoate; 8-amino-7-oxononanoate; 9H-xanthine; acetaldehyde; acetate; adenine; adenosine 3',5'-bismonophosphate; adenosine; allantoate; allantoin; trehalose; alpha-D-glucosamine 6-phosphate; bicarbonate; biotin; carbon dioxide; choline; citrate; cytidine; cytosine; D-arabinose; D-fructose; D-galactose; D-galacturonate; D-glucitol; D-mannose; D-ribose; D-xylose; decanoate; deoxycytidine; dTTP; episterol; ergosterol; ethanol; ethanolamine; ethyl acetate; fecosterol; FMN; folate; formate; fumarate; gamma-aminobutyrate; glutathione disulfide; glutathione; glycerol; L-glycine; glycolaldehyde; glyoxylate; guanine; guanosine; hexadecanal; hypoxanthine; indol-3-ylacetaldehyde; inosine; isoamyl acetate; isoamylol; isobutanol; isobutyl acetate; isobutyraldehyde; L-alanine; L-arabinitol; L-arabinose; L-arginine; L-asparagine; L-aspartate; L-cysteine; L-glucitol; L-glutamate; L-glutamine; L-histidine; L-homoserine; L-isoleucine; L-leucine; L-lysine; L-methionine; L-phenylalanine; L-proline; L-serine; L-sorbose; L-threonine; L-tryptophan; L-tyrosine; L-valine; lanosterol; laurate; maltose; myo-inositol; N,N'-diformyldityrosine; nicotinate; NMN; octanoate; ornithine; oxaloacetate; palmitate; palmitoleate; pectin; phenethyl acetate; phenylacetaldehyde; putrescine; pyridoxine; pyruvate; riboflavin; S-adenosyl-L-methionine; S-methyl-L-methionine; sn-glycero-3-phosphocholine; spermidine; spermine; stearate; succinate; sucrose; sulphite; taurine; TDP; thiamine; TMP; thymidine; tryptophol; uracil; urea; uridine; xanthosine; xylitol; zymosterol; 14-demethyllanosterol; ergosta-5,7,22,24(28)-tetraen-3beta-ol; butyrate.
Boundary reactions, extracellular, leaves the system: hexanoate; oleate; myristate; raffinose; melibiose.
Boundary reactions, extracellular, both ways: ammonium; D-glucose; H+; iron(2+); oxygen; phosphate; potassium; sodium; sulphate; H2O.
Boundary reactions, cytoplasm, leaves the system: biomass.
Boundary reactions, cytoplasm, closed by default: lipid - backbones; lipid - tails.